Alanine and Aspartate Metabolism in an organism or community that the file does not name
Subsystem of SRR9205586.asm1 (Gibbons-Lab/2021_microbiome_course_data), a genome-scale metabolic model of an organism or community that the file does not name. It holds 9 reactions and 13 genes.
The model file names no subsystems; reactions are grouped by the subsystem or pathway that their identifiers have in BiGG, VMH, KEGG or MetaCyc, so a group may be only a fragment of its pathway.

1. Alanine racemase, EC 5.1.1.1
   L-Alanine <=> D-Alanine  (cytosol)
   Genes: k141_30_54 or k141_73_38

2. L-alanine transaminase, EC 2.6.1.2
   2-Oxoglutarate + L-Alanine <=> L-Glutamate + Pyruvate  (cytosol)
   Genes: k141_45_155 or k141_51_6 or k141_62_57

3. Aspartate transaminase, EC 2.6.1.1
   2-Oxoglutarate + L-Aspartate <=> L-Glutamate + Oxaloacetate  (cytosol)
   Genes: k141_45_155 or k141_51_6 or k141_62_57 or k141_66_343

4. L-asparaginase, EC 3.5.1.1, 3.5.1.38, 3.5.5.4
   L-Asparagine + H2O => L-Aspartate + Ammonium  (periplasm)
   Genes: k141_58_410 or k141_66_80

5. L-asparaginase, EC 3.5.1.1, 3.5.1.38, 3.5.5.4
   L-Asparagine + H2O => L-Aspartate + Ammonium  (cytosol)
   Genes: k141_42_15 or k141_58_410 or k141_66_80

6. Asparagine synthase (glutamine-hydrolysing), EC 6.3.5.4
   L-Aspartate + ATP + L-Glutamine + H2O => AMP + L-Asparagine + L-Glutamate + H+ + Diphosphate  (cytosol)
   Genes: k141_42_15 or k141_66_108

7. Asparagine synthetase, EC 6.3.1.1, 6.3.5.4
   L-Aspartate + ATP + Ammonium => AMP + L-Asparagine + H+ + Diphosphate  (cytosol)
   Genes: k141_58_410 or k141_66_108 or k141_78_196

8. L-aspartate oxidase, EC 1.4.3.16, 1.4.3.2
   L-Aspartate + H2O + O2 => Hydrogen peroxide + Ammonium + Oxaloacetate  (cytosol)
   Genes: k141_88_200

9. L-aspartase, EC 4.3.1.1
   L-Aspartate => Fumarate + Ammonium  (cytosol)
   Genes: k141_58_412